N-glycan degradation in Escherichia coli MP021017 12
Subsystem of AGORA2 Escherichia coli MP021017 12, a genome-scale metabolic model of Escherichia coli MP021017 12, version 2.01. It holds 7 reactions and 6 genes.

- CMP-N-acetyl-beta-neuraminate(2-) + alpha-N-acetylneuraminosyl-(2->3)-beta-D-galactosyl-(1->4)-beta-D-glucosylceramide(1-) <=> CMP + GD3 + H+ in the cytosol. CMP-N-acetylneuraminate:alpha-N-acetylneuraminyl-2,3-beta-D-galactoside alpha-2,8-N-acetylneuraminyltransferase, encoded by ECMP02101712_RS21150.
- alpha-N-Acetylneuraminyl-2,3-beta-D-galactosyl-R + CMP-N-acetyl-beta-neuraminate(2-) <=> alpha-N-Acetylneuraminyl-2,8-alpha-N-acetylneuraminyl-2,3-beta-D- galactosyl-R + CMP + H+ in the cytosol. CMP-N-acetylneuraminate:alpha-N-acetylneuraminyl-2,3-beta-D-galactoside alpha-2,8-N-acetylneuraminyltransferase, encoded by ECMP02101712_RS21150.
- N-acetylneuraminate + GT1b <=> GQ1 + H2O in the cytosol. Acylneuraminyl hydrolase, encoded by WP_001410513.1.
- N-acetylneuraminate + D-galactosyl-N-acylsphingosine + H+ <=> N-Acetylneuraminyl-Galactosylceramide + H2O in the cytosol. Acylneuraminyl hydrolase, encoded by WP_001410513.1.
- D-galactopyranose 1-phosphate + H2O <=> L-Galactose + phosphate in the cytosol. beta-L-galactose-1-phosphate phosphohydrolase, encoded by WP_001301338.1.
- ganglioside GM1 + H2O <=> N-Acetyl-D-galactosaminyl-1,4-beta-N-acetylneuraminyl-2,3-alpha-D- galactosyl-1,4-beta-D-glucosylceramide + D-Galactose in the cytosol. D-Galactosyl-N-acetyl-D-galactosaminyl-(N-acetylneuraminyl)-D- galactosyl-D-glucosylceramide galactohydrolase, encoded by ECMP02101712_RS21510.
- D-Galactosyl-1,4-beta-D-glucosyl-R + UDP-D-galactose(2-) <=> D-Galactosyl-1,3-beta-D-galactosyl-1,4-beta-D-glucosyl-R + H+ + UDP in the cytosol. UDP-alpha-D-galactose:D-galactosyl-(1->4)-beta-D-glucosyl-R 3-beta-galactosyltransferase, encoded by WP_000139667.1 or ECMP02101712_RS21985.